One subsystem of KBase model GCF_000632805.1, a genome-scale metabolic model of Dyella jiangningensis: 6 reactions and 10 genes.
The model file names no subsystems; reactions are grouped by the subsystem or pathway that their identifiers have in BiGG, VMH, KEGG or MetaCyc, so a group may be only a fragment of its pathway.

1. nitric-oxide:oxidized azurin oxidoreductase, EC 1.7.2.1
   H2O + NO + Oxidized azurin <-> 2 H+ + Nitrite + Reduced azurin  (cytosol)
   Genes: CH75_RS00590 and CH75_RS23080
   KEGG R00785

2. ammonium-hydroxide:NADP+ oxidoreductase, EC 1.6.6.-, 1.7.1.15, 1.7.1.4
   3 NADH + 5 H+ + Nitrite -> 2 H2O + 3 NAD + NH3  (cytosol)
   Genes: CH75_RS03940 and CH75_RS03950 and CH75_RS03945

3. Nitrite reductase (NAD(P)H), EC 1.7.1.4
   3 NADPH + 5 H+ + Nitrite -> 2 H2O + 3 NADP + NH3  (cytosol)
   Genes: CH75_RS03940 or CH75_RS03945

4. carbonate hydro-lyase (carbon-dioxide-forming), EC 4.2.1.1
   H+ + H2CO3 <-> H2O + CO2  (cytosol)
   Genes: CH75_RS16800 and CH75_RS11750 and CH75_RS12005 and CH75_RS03240
   KEGG R00132

5. nitric oxide, NAD(P)H2:oxygen oxidoreductase, EC 1.14.12.17
   NADH + 2 O2 + 2 NO <-> NAD + H+ + 2 Nitrate  (cytosol)
   Genes: CH75_RS09385
   KEGG R05724

6. nitric oxide, NADPH2:oxygen oxidoreductase, EC 1.14.12.17
   NADPH + 2 O2 + 2 NO <-> NADP + H+ + 2 Nitrate  (cytosol)
   Genes: CH75_RS09385
   KEGG R05725

Genes: CH75_RS03940, CH75_RS03950, CH75_RS03945, CH75_RS00590, CH75_RS23080, CH75_RS16800, CH75_RS11750, CH75_RS12005, CH75_RS03240, CH75_RS09385

Subsystem: Nitrogen metabolism